Pyrimidine catabolism in Blautia nov ERR1203955
Subsystem of AGORA2 Blautia nov ERR1203955, a genome-scale metabolic model of Blautia nov ERR1203955, version 2.01. It holds 13 reactions and 9 genes.

reaction | equation | compartment | EC | gene rule | PMID
DCMP Deaminase | dCMP + H2O + H+ ⇌ dUMP + Ammonium | cytosol | 3.5.4.12 | ERR1203955.contigs.RAST.CDS.1598 | -
5-Nucleotidase (dUMP) | dUMP + H2O → Deoxyuridine + phosphate | cytosol | 3.1.3.5, 3.1.3.89 | ERR1203955.contigs.RAST.CDS.2404 or ERR1203955.contigs.RAST.CDS.2554 or ERR1203955.contigs.RAST.CDS.2553 | -
Dihydropyrimidinase (5, 6-Dihydrouracil) | 5,6-dihydrouracil + H2O → N-carbamoyl-beta-alaninate + H+ | cytosol | 3.5.2.2 | ERR1203955.contigs.RAST.CDS.3206 | -
Dihydropyrimidinase (Dihydrothymine) | 5,6-dihydrothymine + H2O → 3-Ureidoisobutyrate + H+ | cytosol | 3.5.2.2 | ERR1203955.contigs.RAST.CDS.3206 | -
DUTP Diphosphatase | dUTP + H2O → dUMP + H+ + Diphosphate | cytosol | 3.6.1.-, 3.6.1.23, 3.6.1.9 | ERR1203955.contigs.RAST.CDS.3132 | -
5-Nucleotidase (dCMP) | dCMP + H2O → Deoxycytidine + phosphate | cytosol | 3.1.3.5, 3.1.3.89 | ERR1203955.contigs.RAST.CDS.2554 or ERR1203955.contigs.RAST.CDS.2553 or ERR1203955.contigs.RAST.CDS.2404 | -
Deoxycytidine Deaminase | Deoxycytidine + H2O + H+ → Deoxyuridine + Ammonium | cytosol | 3.5.4.5 | ERR1203955.contigs.RAST.CDS.104 | -
5-Nucleotidase (CMP) | CMP + H2O → Cytidine + phosphate | cytosol | 3.1.3.5, 3.1.3.91 | ERR1203955.contigs.RAST.CDS.2554 or ERR1203955.contigs.RAST.CDS.2404 or ERR1203955.contigs.RAST.CDS.2553 | -
Cytidine Deaminase | Cytidine + H2O + H+ → Ammonium + Uridine | cytosol | 3.5.4.5 | ERR1203955.contigs.RAST.CDS.104 | -
Pyrimidine-Nucleoside Phosphorylase (Uracil) | phosphate + Uridine ⇌ alpha-D-Ribose 1-phosphate + uracil | cytosol | 2.4.2.2, 2.4.2.3 | ERR1203955.contigs.RAST.CDS.105 | -
5-Nucleotidase (dTMP) | dTMP + H2O → phosphate + Thymidine | cytosol | 3.1.3.35, 3.1.3.5, 3.1.3.89 | ERR1203955.contigs.RAST.CDS.2554 or ERR1203955.contigs.RAST.CDS.2553 or ERR1203955.contigs.RAST.CDS.2404 | -
P1,P4-Bis(5-nucleosyl)-tetraphosphate nucleotidohydrolase | H2O + P1,P4-Bis(5-uridyl) tetraphosphate; UppppU ⇌ 2 H+ + UMP + UTP | cytosol | 3.6.1.17 | ERR1203955.contigs.RAST.CDS.2484 | -
5-Nucleotidase (UMP) | H2O + UMP → phosphate + Uridine | cytosol | 3.1.3.5 | ERR1203955.contigs.RAST.CDS.2404 or ERR1203955.contigs.RAST.CDS.2554 or ERR1203955.contigs.RAST.CDS.2553 | -